AGORA2 Salmonella enterica subsp enterica serovar Agona str 20 H 06: ROS detoxification
Organism: Salmonella enterica subsp enterica serovar Agona str 20 H 06
3 reactions and 9 genes.

reaction | equation | compartment | EC | gene rule | PMID
SPODM: Superoxide Dismutase | 2 proton + 2 superoxide → Hydrogen peroxide + O2 | cytosol | 1.15.1.1 | SA20_RS22850 or (SA20_RS11790 or WP_000007294.1) or SA20_RS11750 or WP_000122632.1 | -
THIORDXi: hydrogen peroxide reductase (thioredoxin) | Hydrogen peroxide + Reduced thioredoxin → 2 Water + Oxidized thioredoxin | cytosol | 1.11.1.7 | SA20_RS25455 | -
r0010: Hydrogen-Peroxide:Hydrogen-Peroxide Oxidoreductase Ec:1.11.1.6 | 2 Hydrogen peroxide → 2 Water + O2 | cytosol | 1.11.1.6 | (WP_000019105.1 or SA20_RS23105 or SA20_RS12310) or (SA20_RS23105 or WP_000019105.1 or SA20_RS12310) | -